One subsystem of Shewanella_SEED_model (YongNie-PKU/GSMM-models), a genome-scale metabolic model of an organism or community that the file does not name: 16 reactions and 17 genes.
The model file names no subsystems; reactions are grouped by the subsystem or pathway that their identifiers have in BiGG, VMH, KEGG or MetaCyc, so a group may be only a fragment of its pathway.

- 2-Oxoglutarate + L-Tyrosine <-> L-Glutamate + p-hydroxyphenylpyruvate in the cytosol_0. L-Tyrosine:2-oxoglutarate aminotransferase (EC 2.6.1.1, 2.6.1.5, 2.6.1.57), encoded by (ABI38827.1 or ABI39093.1 or ABI38995.1) or ABI39093.1 or (ABI38872.1 and unknown gene).
- O2 + p-hydroxyphenylpyruvate <-> CO2 + Homogentisate in the cytosol_0. 4 Hydroxyphenylpyruvate oxygen oxidoreductase hydroxylating decarboxylating (EC 1.13.11.27), encoded by ABI39363.1 or ABI39363.1.
- Chorismate -> Pyruvate + 4-Hydroxybenzoate in the cytosol_0. chorismate pyruvate-lyase (4-hydroxybenzoate-forming) (EC 4.1.3.40), encoded by ABI37207.1.
- 4-Hydroxybenzoate + Solanesyl diphosphate <-> PPi + H+ + Nonaprenyl-4-hydroxybenzoate in the cytosol_0. solanesyl-diphosphate:4-hydroxybenzoate nonaprenyltransferase (EC 2.5.1.39), encoded by ABI37554.1.
- 4-Hydroxybenzoate + Farnesylfarnesylgeraniol -> PPi + H+ + 3-Octaprenyl-4-hydroxybenzoate in the cytosol_0. all trans octaprenyl diphosphate 4 hydroxybenzoate 3 octaprenyltransferase (EC 2.5.1.-, 2.5.1.39), encoded by ABI37554.1.
- H+ + 3-Octaprenyl-4-hydroxybenzoate -> CO2 + 2-Octaprenylphenol in the cytosol_0. 3 octaprenyl 4 hydroxybenzoate carboxy lyase (EC 4.1.1.-), encoded by ABI37586.1.
- Chorismate <-> Isochorismate in the cytosol_0. Chorismate hydroxymutase (EC 5.4.4.2, 5.4.99.6), encoded by ABI40931.1 or ABI40931.1.
- 2-Oxoglutarate + H+ + Isochorismate -> CO2 + 2-Succinyl-5-enolpyruvyl-6-hydroxy-3-cyclohexene-1-carboxylate in the cytosol_0. 2 succinyl 5 enolpyruvyl 6 hydroxy 3 cyclohexene 1 carboxylate synthase (EC 2.2.1.9), encoded by ABI40830.1.
- 2-Succinyl-5-enolpyruvyl-6-hydroxy-3-cyclohexene-1-carboxylate -> Pyruvate + SHCHC in the cytosol_0. 2-succinyl-6-hydroxy-2,4-cyclohexadiene-1-carboxylate synthase (EC 4.2.99.20), encoded by ABI40831.1.
- SHCHC -> H2O + Succinylbenzoate in the cytosol_0. 1R 6R 6 hydroxy 2 succinylcyclohexa 2 4 diene 1 carboxylate hydrolyase 2 succinylbenzoate forming (EC 4.2.1.113), encoded by ABI40832.1 or ABI40695.1.
- ATP + CoA + Succinylbenzoate -> PPi + AMP + H+ + Succinylbenzoyl-CoA in the cytosol_0. O-Succinylbenzoate:CoA ligase (AMP-forming) (EC 6.2.1.26), encoded by ABI40833.1.
- H+ + Succinylbenzoyl-CoA -> H2O + 1,4-Dihydroxy-2-naphthoyl-CoA in the cytosol_0. 4 2 carboxyphenyl 4 oxobutanoyl CoA dehydratase cyclizing (EC 4.1.3.36), encoded by ABI40981.1 or ABI39397.1.
- S-Adenosyl-L-methionine + 2-Octaprenyl-6-hydroxyphenol <-> S-Adenosyl-homocysteine + H+ + 2-Octaprenyl-6-methoxyphenol in the cytosol_0. S adenosyl L methionine 3 all trans octaprenylbenzene 1 2 diol 2 O methyltransferase (EC 2.1.1.222), encoded by ABI38992.1.
- S-Adenosyl-L-methionine + 2-Octaprenyl-3-methyl-5-hydroxy-6-methoxy-1,4-benzoquinone <-> S-Adenosyl-homocysteine + H+ + Ubiquinone-8 in the cytosol_0. 3-demethylubiquinone-9 3-o-methyltransferase (EC 2.1.1.64), encoded by ABI38992.1.
- 2-Octaprenyl-6-methoxy-1,4-benzoquinone + S-Adenosyl-L-methionine -> 2-Octaprenyl-3-methyl-6-methoxy-1,4-benzoquinone + S-Adenosyl-homocysteine + H+ in the cytosol_0. rxn03397_c0 (EC 2.1.1.201), encoded by unknown gene.
- H+ + NADPH + O2 + 2-Octaprenyl-3-methyl-6-methoxy-1,4-benzoquinone -> NADP + 2-Octaprenyl-3-methyl-5-hydroxy-6-methoxy-1,4-benzoquinone + H2O in the cytosol_0. 2 Octaprenyl 3 methyl 6 methoxy 1 4 benzoquinone NADPH2 oxygen oxidoreductase (EC 1.14.13.-), encoded by unknown gene.

Subsystem: Ubiquinone and other terpenoid-quinone biosynthesis